Organism: Homo sapiens
Category: Metabolite Pathway / Metabolic

## Description
A triglyceride (TG, triacylglycerol, TAG, or triacylglyceride) is an ester derived from glycerol and three fatty acids. Triglycerides are the main constituents of body fat in humans and other animals, as well as vegetable fat. They are also present in the blood to enable the bidirectional transference of adipose fat and blood glucose from the liver, and are a major component of human skin oils. (Wikipedia) De novo biosynthesis of triglycerides is also known as the phosphatidic acid pathway, and it is mainly associated with the liver and adipose tissue. All membrane-localized enzymes are coloured dark green in the image. First, dihydroxyacetone phosphate (or glycerone phosphate) from glycolysis is used by the cytosolic enzyme glycerol-3-phosphate dehydrogenase [NAD(+)] to synthesize sn-glycerol 3-phosphate. Second, the mitochondrial outer membrane enzyme glycerol-3-phosphate acyltransferase esterifies an acyl-group to the sn-1 position of sn-glycerol 3-phosphate to form 1-acyl-sn-glycerol 3-phosphate (lysophosphatidic acid or LPA). The next three steps are localized to the endoplasmic reticulum membrane. The enzyme 1-acyl-sn-glycerol-3-phosphate acyltransferase converts LPA into phosphatidic acid (1,2-diacyl-sn-glycerol 3-phosphate) by esterifying an acyl-group to the sn-2 position of the glycerol backbone. Next, magnesium-dependent phosphatidate phosphatase catalyzes the conversion of phosphatidic acid into diacylglycerol. Last, the enzyme diacylglycerol O-acyltransferase synthesizes triacylglycerol from diacylglycerol and a fatty acyl-CoA.

## Steps
1. NADH + Dihydroxyacetone phosphate + Hydrogen Ion => NAD + Glycerol 3-phosphate; catalyst: Glycerol-3-phosphate dehydrogenase [NAD(+)], cytoplasmic (GPD1)
2. Decanoyl-CoA + Glycerol 3-phosphate => Coenzyme A + LPA(10:0/0:0); catalyst: Glycerol-3-phosphate acyltransferase 1, mitochondrial (GPAM)
3. Stearoyl-CoA + LPA(10:0/0:0) => Coenzyme A + PA(10:0/18:0); catalyst: 1-acyl-sn-glycerol-3-phosphate acyltransferase alpha (AGPAT1)
4. Water + PA(10:0/18:0) => DG(10:0/18:0/0:0) + Phosphate; catalyst: Phosphatidate phosphatase LPIN1 (LPIN1)
5. DG(10:0/18:0/0:0) + Isoeicosanoyl-CoA => TG(10:0/18:0/i-20:0) + Coenzyme A; catalyst: Diacylglycerol O-acyltransferase 1 (DGAT1)

## Linked pathways
Glycolysis via Dihydroxyacetone phosphate

## Proteins
Glycerol-3-phosphate acyltransferase 1, mitochondrial (GPAM, Q9HCL2); Glycerol-3-phosphate dehydrogenase [NAD(+)], cytoplasmic (GPD1, P21695); 1-acyl-sn-glycerol-3-phosphate acyltransferase alpha (AGPAT1, Q99943); Diacylglycerol O-acyltransferase 1 (DGAT1, O75907); Phosphatidate phosphatase LPIN1 (LPIN1, Q14693)

## Metabolites
Coenzyme A; DG(10:0/18:0/0:0); Decanoyl-CoA; Dihydroxyacetone phosphate; Glycerol 3-phosphate; Hydrogen Ion; Isoeicosanoyl-CoA; LPA(10:0/0:0); NAD; NADH; PA(10:0/18:0); Phosphate; Stearoyl-CoA; TG(10:0/18:0/i-20:0); Water

## References
PMID 18238778, PMID 21873652, PMID 16214399, PMID 8944226, PMID 24549054, PMID 7772607, PMID 14702039, PMID 17974005

Pathway: De Novo Triacylglycerol Biosynthesis TG(10:0/18:0/i-20:0) (SMP0031833, PW032732)